Phenylalanine, tyrosine and tryptophan biosynthesis in an organism or community that the file does not name
Subsystem of FNED7-bin-5_model_KBase_model (celawson87/reverseEcology), a genome-scale metabolic model of an organism or community that the file does not name. It holds 9 reactions and 12 genes.
The model file names no subsystems; reactions are grouped by the subsystem or pathway that their identifiers have in BiGG, VMH, KEGG or MetaCyc, so a group may be only a fragment of its pathway.

1. Chorismate pyruvate-lyase (amino-accepting) (rxn00727_c0), EC 4.1.3.27
   L-Glutamine + Chorismate => Pyruvate + L-Glutamate + H+ + Anthranilate  (cytosol_0)
   Genes: (FNED7-bin-5.genome.CDS.2270) and (FNED7-bin-5.genome.CDS.2281 or FNED7-bin-5.genome.CDS.1995)

2. N 5 Phospho D ribosylanthranilate pyrophosphate phosphoribosyl transferase (rxn00791_c0), EC 2.4.2.18
   Anthranilate + PRPP => PPi + H+ + N-5-phosphoribosyl-anthranilate  (cytosol_0)
   Genes: FNED7-bin-5.genome.CDS.1924

3. Shikimate NADP 3 oxidoreductase (rxn01740_c0), EC 1.1.1.25, 1.1.1.282
   NADP + Shikimate <=> NADPH + H+ + 3-Dehydroshikimate  (cytosol_0)
   Genes: FNED7-bin-5.genome.CDS.1321

4. prephenate hydro lyase decarboxylating phenylpyruvate forming (rxn01000_c0), EC 4.2.1.51, 4.2.1.91
   H+ + Prephenate => H2O + CO2 + Phenylpyruvate  (cytosol_0)
   Genes: FNED7-bin-5.genome.CDS.2278

5. chorismate pyruvate lyase amino accepting anthranilate forming (rxn00726_c0), EC 4.1.3.27
   NH3 + Chorismate => H2O + Pyruvate + H+ + Anthranilate  (cytosol_0)
   Genes: (FNED7-bin-5.genome.CDS.1995 or FNED7-bin-5.genome.CDS.2281) and (FNED7-bin-5.genome.CDS.2270)

6. Phosphoenolpyruvate 3 phosphoshikimate 5 O 1 carboxyvinyl transferase (rxn02476_c0), EC 2.5.1.19
   Phosphoenolpyruvate + 3-phosphoshikimate <=> Phosphate + 5-O--1-Carboxyvinyl-3-phosphoshikimate  (cytosol_0)
   Genes: FNED7-bin-5.genome.CDS.2290 or FNED7-bin-5.genome.CDS.1539

7. 1 2 Carboxyphenylamino 1 deoxy D ribulose 5 phosphate carboxy lyasecyclizing (rxn02507_c0), EC 4.1.1.48
   H+ + 1-(2-carboxyphenylamino)-1-deoxyribulose 5-phosphate => H2O + CO2 + Indoleglycerol phosphate  (cytosol_0)
   Genes: FNED7-bin-5.genome.CDS.2268 or FNED7-bin-5.genome.CDS.2267

8. 1S 2R 1 C indol 3 ylglycerol 3 phosphate D glyceraldehyde 3 phosphate lyase (rxn01682_c0), EC 4.1.2.8, 4.2.1.20
   Indoleglycerol phosphate <=> Glyceraldehyde3-phosphate + indol  (cytosol_0)
   Genes: (FNED7-bin-5.genome.CDS.2266) and (FNED7-bin-5.genome.CDS.2265)

9. L serine hydro lyase adding indole L tryptophan forming (rxn00474_c0), EC 4.2.1.122, 4.2.1.20
   L-Serine + indol => H2O + L-Tryptophan  (cytosol_0)
   Genes: (FNED7-bin-5.genome.CDS.2265) and (FNED7-bin-5.genome.CDS.2266)

Genes: FNED7-bin-5.genome.CDS.2266, FNED7-bin-5.genome.CDS.2265, FNED7-bin-5.genome.CDS.2270, FNED7-bin-5.genome.CDS.2281, FNED7-bin-5.genome.CDS.1995, FNED7-bin-5.genome.CDS.1321, FNED7-bin-5.genome.CDS.2278, FNED7-bin-5.genome.CDS.1924, FNED7-bin-5.genome.CDS.2290, FNED7-bin-5.genome.CDS.1539, FNED7-bin-5.genome.CDS.2268, FNED7-bin-5.genome.CDS.2267